Citrobacter_portucalensis_Metacyc (JunGeng/Microbiota-D3): mycolate biosynthesis
Organism: Citrobacter portucalensis
26 reactions and 1 gene.

1. cis-delta15-3-oxo-C34:1-[acp] reductase
   NADPH + H+ + a cis-delta15-3-oxo-C34:1-[acp] => NADP+ + a cis-delta15-3-hydroxyC34:1-[acp]  (system)
   Genes: WP_079934772.1

2. cis,cis-delta13,25-3-oxo-C44:2-[acp] reductase
   NADPH + H+ + a cis,cis-delta13,25-3-oxo-C44:2-[acp] => NADP+ + a cis,cis 13,25-3-hydroxy C44:2-[acyl-carrier-protein]  (system)
   Genes: WP_079934772.1

3. cis,cis-delta11,23-3-oxo-C42:2-[acp] reductase
   NADPH + H+ + a cis,cis-delta11,23-3-oxo-C42:2-[acp] => NADP+ + a cis,cis-delta 11,23-3-hydroxy C42:2-[acyl-carrier-protein]  (system)
   Genes: WP_079934772.1

4. cis,cis-delta7,19-3-oxo-C38:2-[acp] reductase
   NADPH + H+ + a cis,cis-delta7,19-3-oxo-C38:2-[acp] => NADP+ + a cis,cis-delta7,19-3-hydroxyC38:2-[acp]  (system)
   Genes: WP_079934772.1

5. cis,cis-delta5,23-3-oxo-C42:2-[acp] reductase
   NADPH + H+ + a cis,cis-delta5,23-3-oxo-C42:2-[acp] => NADP+ + a cis,cis-delta5,23-3-hydroxyC42:2-[acp]  (system)
   Genes: WP_079934772.1

6. cis,cis-delta15,33-3-oxo-C52:2-[acp] reductase
   NADPH + H+ + a cis,cis-delta15,33-3-oxo-C52:2-[acp] => NADP+ + a cis,cis-delta 15,33-3-hydroxy-C52:2-[acyl-carrier-protein]  (system)
   Genes: WP_079934772.1

7. cis,cis-delta7,25-3-oxo-C44:2-[acp] reductase
   NADPH + H+ + a cis,cis-delta7,25-3-oxo-C44:2-[acp] => NADP+ + a cis,cis-delta7,25-3-hydroxyC44:2-[acp]  (system)
   Genes: WP_079934772.1

8. cis,cis-delta17,29-3-oxo-C48:2-[acp] reductase
   NADPH + H+ + a cis,cis-delta17,29-3-oxo-C48:2-[acp] => NADP+ + a cis,cis-delta 17,29-3-hydroxy C48:2-[acyl-carrier-protein]  (system)
   Genes: WP_079934772.1

9. cis,cis-delta11,29-3-oxo-C48:2-[acp] reductase
   NADPH + H+ + a cis,cis-delta11,29-3-oxo-C48:2-[acp] => NADP+ + a cis,cis-delta 11,29-3-hydroxy C48:2-[acyl-carrier-protein]  (system)
   Genes: WP_079934772.1

10. cis,cis-delta9,27-3-oxo-C46:2-[acp] reductase
   NADPH + H+ + a cis,cis-delta9,27-3-oxo-C46:2-[acp] => NADP+ + a cis,cis-delta9,27-3-hydroxyC46:2-[acp]  (system)
   Genes: WP_079934772.1

11. cis,cis-delta5,17-3-oxo-C36:2-[acp] reductase
   NADPH + H+ + a cis,cis-delta5,17-3-oxo-C36:2-[acp] => NADP+ + a cis,cis-delta5,17-3-hydroxyC36:2[acp]  (system)
   Genes: WP_079934772.1

12. cis,cis-delta17,35-3-oxo-C54:2-[acp] reductase
   NADPH + H+ + a cis,cis-delta17,35-3-oxo-C54:2-[acp] => NADP+ + a cis,cis-delta 17,35-3-hydroxy-C54:2-[acyl-carrier-protein]  (system)
   Genes: WP_079934772.1

13. cis,cis-delta9,21-3-oxo-C40:2-[acp] reductase
   NADPH + H+ + a cis,cis-delta9,21-3-oxo-C40:2-[acp] => NADP+ + a cis,cis-delta 9,21-3-hydroxy C40:2-[acyl-carrier-protein]  (system)
   Genes: WP_079934772.1

14. cis-delta5-3-oxo-C24:1-[acp] reductase
   NADPH + H+ + a (5Z)-3-oxotetracos-5-enoyl-[acp] => NADP+ + a (3R,5Z)-3-hydroxytetracos-5-enoyl-[acp]  (system)
   Genes: WP_079934772.1

15. cis,cis-delta13,31-3-oxo-C50:2-[acp] reductase
   NADPH + H+ + a cis,cis-delta13,31-3-oxo-C50:2-[acp] => NADP+ + a cis,cis-delta 13,31-3-hydroxy C50:2-[acyl-carrier-protein]  (system)
   Genes: WP_079934772.1

16. cis-delta7-3-oxo-C26:1-[acp] reductase
   NADPH + H+ + a (7Z)-3-oxohexacos-7-enoyl-[acp] => NADP+ + a (3R,7Z)-3-hydroxyhexacos-7-enoyl-[acp]  (system)
   Genes: WP_079934772.1

17. cis-delta17-3-oxo-C36:1-[acp] reductase
   NADPH + H+ + a cis-delta17-3-oxo-C36:1-[acp] => NADP+ + a cis-delta17-3-hydroxyC36:1-[acp]  (system)
   Genes: WP_079934772.1

18. cis,cis-delta21,39-3-oxoC58:2-[acp] reductase
   NADPH + H+ + a cis,cis-delta21,39-3-oxo-C58:2-[acp] => NADP+ + a cis,cis-delta-21,39-3-hydroxy-C58:2-[acyl-carrier-protein]  (system)
   Genes: WP_079934772.1

19. cis,cis-delta15,27-3-oxo-C46:2-[acp] reductase
   NADPH + H+ + a cis,cis-delta15,27-3-oxo-C46:2-[acp] => NADP+ + a cis,cis-delta15,27-3-hydroxyC46:2-[acp]  (system)
   Genes: WP_079934772.1

20. cis,cis-delta19,37-3-oxo-C56:2-[acyl-carrier protein] reductase
   NADPH + H+ + a cis,cis-delta19,37-3-oxo-C56:2-[acp] => NADP+ + a cis,cis-delta 19,37-3-hydroxy-C56:2-[acyl-carrier-protein]  (system)
   Genes: WP_079934772.1

21. cis-delta13-3-oxo-C32:1-[acp] reductase
   NADPH + H+ + a cis-delta13-3-oxo-C32:1-[acp] => NADP+ + a cis-delta13-3-hydroxyC32:1-[acp]  (system)
   Genes: WP_079934772.1

22. cis-delta9-3-oxo-C28:1-[acp] reductase
   NADPH + H+ + a (9Z)-3-oxooctacos-9-enoyl-[acp] => NADP+ + a cis-delta9-3-hydroxyC28:1-[acp]  (system)
   Genes: WP_079934772.1

23. cis-delta11-3-oxo-C30:1-[acp] reductase
   NADPH + H+ + a cis-delta11-3-oxo-C30:1-[acp] => NADP+ + a cis-delta11-3-hydroxyC30:1-[acp]  (system)
   Genes: WP_079934772.1

24. cis,cis-delta19,31-3-oxo-C50:2-[acp] reductase
   NADPH + H+ + a cis,cis-delta19,31-3-oxo-C50:2-[acp] => NADP+ + a cis,cis-delta19,31-3-hydroxyC50:2-[acp]  (system)
   Genes: WP_079934772.1

25. cis-delta21-3-oxo-C40:1-[acp] reductase
   NADPH + H+ + a cis-delta21-3-oxo-C40:1-[acp] => NADP+ + a cis-delta21-3-hydroxyC40:1-[acp]  (system)
   Genes: WP_079934772.1

26. cis-delta19-3-oxo-C38:1-[acp] reductase
   NADPH + H+ + a cis-delta19-3-oxo-C38:1-[acp] => NADP+ + a cis-delta19-3-hydroxyC38:1-[acp]  (system)
   Genes: WP_079934772.1